agita_genomic (mishakula-group/Dechloromonas_agitata_GSM): alkane oxidation
Organism: an organism or community that the file does not name
23 reactions and 2 genes.

1. 2,5-dioxopentanoate:NADP+ 5-oxidoreductase, EC 1.2.1.26
   H2O-c0 + NADP-c0 + 2,5-Dioxopentanoate ⇌ 2 H+-c0 + 2-Oxoglutarate-c0 + NADPH-c0  (cytosol)
   Genes: NZ_KI912532_1_1338042_1336603 or NZ_KI912532_1_1972421_1970919
   KEGG R00264; MetaNetX MNXR106443

2. 3-aminopropanal:NAD+ oxidoreductase, EC 1.2.1.5
   2 H+-c0 + NADH-c0 + beta-Alanine-c0 ⇌ H2O-c0 + NAD-c0 + 3-Aminopropanal-c0  (cytosol)
   Genes: NZ_KI912532_1_1338042_1336603 or NZ_KI912532_1_1972421_1970919
   KEGG R00904; MetaNetX MNXR95748

3. Acetaldehyde:NAD+ oxidoreductase, EC 1.2.1.5
   H2O-c0 + NAD-c0 + Acetaldehyde-c0 → 2 H+-c0 + NADH-c0 + Acetate-c0  (cytosol)
   Genes: NZ_KI912532_1_1338042_1336603 or NZ_KI912532_1_1972421_1970919
   KEGG R00710; MetaNetX MNXR95749

4. 2-Propyn-1-al:NAD+ oxidoreductase, EC 1.2.1.3, 1.1.1.70
   H2O-c0 + NAD-c0 + 2-Propyn-1-al ⇌ 2 H+-c0 + NADH-c0 + Propynoate  (cytosol)
   Genes: NZ_KI912532_1_1338042_1336603 or NZ_KI912532_1_1972421_1970919
   KEGG R02940; MetaNetX MNXR107839

5. 4-Trimethylammoniobutanal:NAD+ 1-oxidoreductase, EC 1.2.1.47
   H2O-c0 + NAD-c0 + 4-Trimethylammoniobutanal ⇌ 2 H+-c0 + NADH-c0 + gamma-butyrobetaine-c0  (cytosol)
   Genes: NZ_KI912532_1_1338042_1336603 or NZ_KI912532_1_1972421_1970919
   KEGG R03283; MetaNetX MNXR108074

6. 3,4-Dihydroxyphenylacetaldehyde:NAD+ oxidoreductase, EC 1.2.1.29
   H2O-c0 + NAD-c0 + Protocatechuatealdehyde-c0 ⇌ 2 H+-c0 + NADH-c0 + Homoprotocatechuate-c0  (cytosol)
   Genes: NZ_KI912532_1_1338042_1336603 or NZ_KI912532_1_1972421_1970919
   KEGG R03300; MetaNetX MNXR94831

7. (S)-Methylmalonate semialdehyde:NAD+ oxidoreductase, EC 1.2.1.3, 1.1.1.70
   H2O-c0 + NAD-c0 + 3-Oxo-2-methylpropanoate-c0 ⇌ 2 H+-c0 + NADH-c0 + Methylmalonate-c0  (cytosol)
   Genes: NZ_KI912532_1_1338042_1336603 or NZ_KI912532_1_1972421_1970919

8. Imidazole acetaldehyde:NAD+ oxidoreductase, EC 1.2.1.3, 1.1.1.70
   H2O-c0 + NAD-c0 + Imidazole acetaldehyde-c0 ⇌ 2 H+-c0 + NADH-c0 + 4-Imidazoleacetate-c0  (cytosol)
   Genes: NZ_KI912532_1_1338042_1336603 or NZ_KI912532_1_1972421_1970919
   KEGG R04065; MetaNetX MNXR95745

9. 3alpha,7alpha-Dihydroxy-5beta-cholestan-26-al:NAD+ oxidoreductase, EC 1.2.1.3, 1.1.1.70
   H2O-c0 + NAD-c0 + 3alpha,7alpha-Dihydroxy-5beta-cholestan-26-al ⇌ 2 H+-c0 + NADH-c0 + 3alpha,7alpha-Dihydroxy-5beta-cholestanate  (cytosol)
   Genes: NZ_KI912532_1_1338042_1336603 or NZ_KI912532_1_1972421_1970919
   KEGG R04506; MetaNetX MNXR108934

10. 3,4-Dihydroxymandelaldehyde:NAD+ oxidoreductase, EC 1.2.1.5
   H2O-c0 + NAD-c0 + 3,4-Dihydroxymandelaldehyde-c0 ⇌ 2 H+-c0 + NADH-c0 + Dihydroxymandelic acid  (cytosol)
   Genes: NZ_KI912532_1_1338042_1336603 or NZ_KI912532_1_1972421_1970919
   KEGG R04882; MetaNetX MNXR109188

11. 3-Methoxy-4-hydroxyphenylglycolaldehyde:NAD+ oxidoreductase, EC 1.2.1.5
   H2O-c0 + NAD-c0 + 3-Methoxy-4-hydroxyphenylglycolaldehyde ⇌ 2 H+-c0 + NADH-c0 + Vanillylmandelic acid  (cytosol)
   Genes: NZ_KI912532_1_1338042_1336603 or NZ_KI912532_1_1972421_1970919
   KEGG R04891; MetaNetX MNXR109196

12. 5-Hydroxyindoleacetaldehyde:NAD+ oxidoreductase, EC 1.2.1.3, 1.1.1.70
   H2O-c0 + NAD-c0 + 5-Hydroxyindoleacetaldehyde-c0 ⇌ 2 H+-c0 + NADH-c0 + 5-Hydroxyindoleacetate  (cytosol)
   Genes: NZ_KI912532_1_1338042_1336603 or NZ_KI912532_1_1972421_1970919
   KEGG R04903; MetaNetX MNXR109205

13. N4-Acetylaminobutanal:NAD+ oxidoreductase, EC 1.2.1.3, 1.1.1.70
   H2O-c0 + NAD-c0 + N4-Acetylaminobutanal-c0 ⇌ 2 H+-c0 + NADH-c0 + 4-Acetamidobutanoate-c0  (cytosol)
   Genes: NZ_KI912532_1_1338042_1336603 or NZ_KI912532_1_1972421_1970919
   KEGG R05050; MetaNetX MNXR101805

14. Chloroacetaldehyde:NAD+ oxidoreductase, EC 1.2.1.3, 1.1.1.70
   H2O-c0 + NAD-c0 + 2-Chloroethanal ⇌ 2 H+-c0 + NADH-c0 + Chloroacetic acid  (cytosol)
   Genes: NZ_KI912532_1_1338042_1336603 or NZ_KI912532_1_1972421_1970919
   KEGG R05286; MetaNetX MNXR109457

15. Aldehyde:NAD+ oxidoreductase, EC 1.2.1.3, 1.1.1.70
   H2O-c0 + NAD-c0 + Perillaldehyde ⇌ 2 H+-c0 + NADH-c0 + Perillic acid  (cytosol)
   Genes: NZ_KI912532_1_1338042_1336603 or NZ_KI912532_1_1972421_1970919
   KEGG R06366; MetaNetX MNXR110183

16. 1-octanal dehydrogenase (NAD+), EC 1.2.1.3, 1.1.1.70
   H2O-c0 + NAD-c0 + octanal-c0 ⇌ 2 H+-c0 + NADH-c0 + octanoate-c0  (cytosol)
   Genes: NZ_KI912532_1_1338042_1336603 or NZ_KI912532_1_1972421_1970919
   MetaNetX MNXR95760

17. fatty aldehyde dehydrogenase, EC 1.2.1.3, 1.1.1.70
   H2O-c0 + NAD-c0 + 1-Octanal ⇌ 2 H+-c0 + NADH-c0 + octanoate-c0  (cytosol)
   Genes: NZ_KI912532_1_1338042_1336603 or NZ_KI912532_1_1972421_1970919

18. 3-Butyn-1-al:NAD+ oxidoreductase, EC 1.2.1.3, 1.1.1.70
   H2O-c0 + NAD-c0 + 3-Butyn-1-al ⇌ 2 H+-c0 + NADH-c0 + 3-Butynoate  (cytosol)
   Genes: NZ_KI912532_1_1338042_1336603 or NZ_KI912532_1_1972421_1970919

19. D-Glyceraldehyde:NAD+ oxidoreductase, EC 1.2.1.3, 1.1.1.70
   H2O-c0 + NAD-c0 + D-Glyceraldehyde-c0 → 2 H+-c0 + NADH-c0 + Glycerate-c0  (cytosol)
   Genes: NZ_KI912532_1_1338042_1336603 or NZ_KI912532_1_1972421_1970919
   KEGG R01752; MetaNetX MNXR100310

20. 4-Aminobutyraldehyde:NAD+ oxidoreductase, EC 1.2.1.3, 1.1.1.70
   H2O-c0 + NADP-c0 + 4-Aminobutanal-c0 → 2 H+-c0 + NADPH-c0 + GABA-c0  (cytosol)
   Genes: NZ_KI912532_1_1338042_1336603 or NZ_KI912532_1_1972421_1970919
   KEGG R01986; MetaNetX MNXR94991

21. 4-aminobutanal:NAD+ 1-oxidoreductase, EC 1.2.1.3, 1.1.1.70
   H2O-c0 + NAD-c0 + 4-Aminobutanal-c0 → 2 H+-c0 + NADH-c0 + GABA-c0  (cytosol)
   Genes: NZ_KI912532_1_1338042_1336603 or NZ_KI912532_1_1972421_1970919
   KEGG R02549; MetaNetX MNXR95191

22. Indole-3-acetaldehyde:NAD+ oxidoreductase, EC 1.2.1.3, 1.1.1.70
   H2O-c0 + NAD-c0 + Indoleacetaldehyde-c0 → 2 H+-c0 + NADH-c0 + Indoleacetate-c0  (cytosol)
   Genes: NZ_KI912532_1_1338042_1336603 or NZ_KI912532_1_1972421_1970919
   KEGG R02678; MetaNetX MNXR95744 Closed in the default model.

23. D-Glucuronolactone:NAD+ oxidoreductase, EC 1.2.1.3, 1.1.1.70
   2 H2O-c0 + NAD-c0 + Glucurone-c0 → 3 H+-c0 + NADH-c0 + D-Glucarate-c0  (cytosol)
   Genes: NZ_KI912532_1_1338042_1336603 or NZ_KI912532_1_1972421_1970919
   KEGG R02957; MetaNetX MNXR95753

Genes: NZ_KI912532_1_1338042_1336603, NZ_KI912532_1_1972421_1970919